Lysine degradation - Pandoraea pnomenusa 3kgm
KEGG pathway ppk00310
Organism: Pandoraea pnomenusa 3kgm (Prokaryotes > Bacteria > Betaproteobacteria > Pandoraea)
Projected from a reference pathway through KEGG orthologs, so not all of it need apply to this organism.
Class: Metabolism > Amino acid metabolism

[Reactions]
5-Oxopentanoate <=> Glutarate. 5-Oxopentanoate + NAD+ + H2O <=> Glutarate + NADH + H+ (R02401, EC 1.2.1.20). Catalysed by succinate-semialdehyde dehydrogenase / glutarate-semialdehyde dehydrogenase: gabD (U875_06460), gabD (U875_08150), gabD (U875_18300), U875_19920.
Glutarate + 2-Oxoglutarate => (S)-2-Hydroxyglutarate + Succinate. Glutarate + 2-Oxoglutarate + Oxygen <=> (S)-2-Hydroxyglutarate + Succinate + CO2 (R12216, EC 1.14.11.64). Catalysed by glutarate dioxygenase: U875_05070.
Glutarate => Glutaryl-CoA. Glutarate + Succinyl-CoA <=> Glutaryl-CoA + Succinate (R13035, EC 2.8.3.-). Catalysed by glutaryl-CoA transferase: U875_07885.
Glutaryl-CoA => Crotonoyl-CoA. Glutaryl-CoA + Electron-transferring flavoprotein <=> Crotonoyl-CoA + Reduced electron-transferring flavoprotein + CO2 (R02488, EC 1.3.8.6). Catalysed by glutaryl-CoA dehydrogenase: U875_06170.
Crotonoyl-CoA => (S)-3-Hydroxybutanoyl-CoA. (S)-3-Hydroxybutanoyl-CoA <=> Crotonoyl-CoA + H2O (R03026, EC 4.2.1.17). Catalysed by enoyl-CoA hydratase: U875_01425.
Acetoacetyl-CoA => Acetyl-CoA. 2 Acetyl-CoA <=> CoA + Acetoacetyl-CoA (R00238, EC 2.3.1.9). Catalysed by acetyl-CoA C-acetyltransferase: U875_04905, U875_05060, U875_10035, U875_10060, U875_10375, U875_20620, U875_21625, U875_23095.
D-Lysine <=> 6-Amino-2-oxohexanoate (R13034). Catalysed by D-lysine oxidase: U875_11440.
Delta1-Piperideine-2-carboxylate => L-Pipecolate. L-Pipecolate + NADP+ <=> Delta1-Piperideine-2-carboxylate + NADPH + H+ (R02203, EC 1.5.1.1). Catalysed by 1-piperideine-2-carboxylate/1-pyrroline-2-carboxylate reductase [NAD(P)H]: U875_23685.
L-2-Aminoadipate 6-semialdehyde <=> L-2-Aminoadipate (R13037). Catalysed by L-aminoadipate-semialdehyde dehydrogenase: U875_20565.
[Dihydrolipoyllysine-residue succinyltransferase] S-glutaryldihydrolipoyllysine => Glutaryl-CoA. Glutaryl-CoA + Enzyme N6-(dihydrolipoyl)lysine <=> CoA + [Dihydrolipoyllysine-residue succinyltransferase] S-glutaryldihydrolipoyllysine (R02571, EC 2.3.1.61). Catalysed by 2-oxoglutarate dehydrogenase E2 component (dihydrolipoamide succinyltransferase): U875_09840.
Enzyme N6-(dihydrolipoyl)lysine => Enzyme N6-(lipoyl)lysine. Enzyme N6-(dihydrolipoyl)lysine + NAD+ <=> Enzyme N6-(lipoyl)lysine + NADH + H+ (R07618, EC 1.8.1.4). Catalysed by dihydrolipoyl dehydrogenase: U875_09845, U875_14380.
(S)-5-Amino-3-oxohexanoic acid => Acetoacetate + L-3-Aminobutyryl-CoA. (S)-5-Amino-3-oxohexanoic acid + Acetyl-CoA <=> L-3-Aminobutyryl-CoA + Acetoacetate (R10564, EC 2.3.1.247). Catalysed by 3-keto-5-aminohexanoate cleavage enzyme: U875_11025.
D-Lysine <=> 6-Amino-2-oxohexanoate. D-Lysine + 2-Oxo acid <=> 6-Amino-2-oxohexanoate + D-Amino acid (R02851, EC 2.6.1.21). Catalysed by D-alanine transaminase: U875_21390.
Delta1-Piperideine-2-carboxylate => L-Pipecolate. L-Pipecolate + NAD+ <=> Delta1-Piperideine-2-carboxylate + NADH + H+ (R02201, EC 1.5.1.1). Catalysed by 1-piperideine-2-carboxylate/1-pyrroline-2-carboxylate reductase [NAD(P)H]: U875_23685.
4-Trimethylammoniobutanal => 4-Trimethylammoniobutanoate. 4-Trimethylammoniobutanal + NAD+ + H2O <=> 4-Trimethylammoniobutanoate + NADH + H+ (R03283, EC 1.2.1.3). Catalysed by aldehyde dehydrogenase (NAD+): U875_06845, U875_12615, U875_17435.
